Glycerophospholipid metabolism in Erysipelotrichaceae nov ERR1022464 (part 2 of 2)
Subsystem of AGORA2 Erysipelotrichaceae nov ERR1022464, a genome-scale metabolic model of Erysipelotrichaceae nov ERR1022464, version 2.01. It holds 162 reactions and 18 genes.

reaction | equation | compartment | EC | gene rule | PMID
anteisoheptadecanoyl-glycerol-3-phosphate O-acyltransferase | fa12coa,Anteiso-C17:0 CoA Anteisoheptadecanoyl-CoA + Glycerol 3-phosphate → 1-anteisoheptadecanoyl-sn-glycerol 3-phosphate (14-methyl-hexadecanoyl, anteiso-C17) + CoA | cytosol | 2.3.1.15 | ERR1022464.contigs.RAST.CDS.2503 and ERR1022464.contigs.RAST.CDS.2139 | -
apolipoprotein N acyl transferase | Acetyl-CoA + H2O + 2,3,4,5-Tetrahydrodipicolinate ⇌ N Acetyl L 2 amino 6 oxopimelate + CoA | cytosol | 2.3.1.- | ERR1022464.contigs.RAST.CDS.2434 | -
Glycerophosphodiester Phosphodiesterase (Glycerophosphocholine) | sn-Glycero-3-phosphocholine + H2O → Choline + Glycerol 3-phosphate + H+ | cytosol | 3.1.4.2, 3.1.4.46 | ERR1022464.contigs.RAST.CDS.2179 | -
glycerol-3-phosphate acyltransferase (C12:0) | Dodecanoyl-ACP (n-C12:0ACP) + Glycerol 3-phosphate → 1-acyl-sn-glycerol 3-phosphate(2-) + acyl carrier protein | cytosol | 2.3.1.15 | ERR1022464.contigs.RAST.CDS.2503 and ERR1022464.contigs.RAST.CDS.2139 | -
1-tetradecanoyl-sn-glycerol 3-phosphate O-acyltransferase (n-C12:0) | 1-acyl-sn-glycerol 3-phosphate(2-) + Dodecanoyl-ACP (n-C12:0ACP) → acyl carrier protein + 1,2-didodecanoyl-sn-glycerol 3-phosphate | cytosol | 2.3.1.51 | ERR1022464.contigs.RAST.CDS.848 | -
CDP-diacylglycerol synthetase (n-C12:0) | CTP + H+ + 1,2-didodecanoyl-sn-glycerol 3-phosphate → CDP-1,2-didodecanoylglycerol + Diphosphate | cytosol | 2.7.7.41 | ERR1022464.contigs.RAST.CDS.2573 | -
Phosphatidylglycerol synthase (n-C12:0) | CDP-1,2-didodecanoylglycerol + Glycerol 3-phosphate → CMP + H+ + Phosphatidylglycerophosphate (didodecanoyl, n-C12:0) | cytosol | 2.7.8.5 | ERR1022464.contigs.RAST.CDS.1520 or ERR1022464.contigs.RAST.CDS.506 | -
phosphatidylglycerol phosphate phosphatase (n-C14:0) | H2O + Phosphatidylglycerophosphate (didodecanoyl, n-C12:0) → Phosphatidylglycerol (didodecanoyl, n-C12:0) + phosphate | cytosol | 3.1.3.27 | ERR1022464.contigs.RAST.CDS.1380 or ERR1022464.contigs.RAST.CDS.839 | -
Phosphatidylserine syntase (n-C12:0) | CDP-1,2-didodecanoylglycerol + L-serine → CMP + H+ + phosphatidylserine (didodecanoyl, n-C12:0) | cytosol | 2.7.8.8 | ERR1022464.contigs.RAST.CDS.2025 | -
Phosphatidylserine decarboxylase (n-C12:0) | H+ + phosphatidylserine (didodecanoyl, n-C12:0) → CO2 + phosphatidylethanolamine (didodecanoyl, n-C12:0) | cytosol | 4.1.1.65 | ERR1022464.contigs.RAST.CDS.2026 | -
Lysophospholipase L1 (2-acylglycerophosphotidate, n-C12:0) | 1-acyl-sn-glycerol 3-phosphate(2-) + H2O → laurate + Glycerol 3-phosphate + H+ | cytosol | 3.1.1.5 | ERR1022464.contigs.RAST.CDS.2425 or ERR1022464.contigs.RAST.CDS.927 | -
glycerol-3-phosphate acyltransferase (C14:0) | Glycerol 3-phosphate + Myristoyl-ACP (n-C14:0ACP) → 1-tetradecanoyl-sn-glycerol 3-phosphate + acyl carrier protein | cytosol | 2.3.1.15 | ERR1022464.contigs.RAST.CDS.2503 and ERR1022464.contigs.RAST.CDS.2139 | -
1-tetradecanoyl-sn-glycerol 3-phosphate O-acyltransferase (n-C14:0) | 1-tetradecanoyl-sn-glycerol 3-phosphate + Myristoyl-ACP (n-C14:0ACP) → acyl carrier protein + 1,2-ditetradecanoyl-sn-glycerol 3-phosphate | cytosol | 2.3.1.51 | ERR1022464.contigs.RAST.CDS.848 | -
Lysophospholipase L1 (2-acylglycerophosphotidate, n-C14:0) | 1-tetradecanoyl-sn-glycerol 3-phosphate + H2O → Glycerol 3-phosphate + H+ + tetradecanoate (n-C14:0) | cytosol | 3.1.1.5 | ERR1022464.contigs.RAST.CDS.927 or ERR1022464.contigs.RAST.CDS.2425 | -
glycerol-3-phosphate acyltransferase (C14:1) | Glycerol 3-phosphate + cis-tetradec-7-enoyl-[acyl-carrier protein] (n-C14:1) → 1-tetradec-7-enoyl-sn-glycerol 3-phosphate + acyl carrier protein | cytosol | 2.3.1.15 | ERR1022464.contigs.RAST.CDS.2139 and ERR1022464.contigs.RAST.CDS.2503 | -
1-tetradec-7-enoyl-sn-glycerol 3-phosphate O-acyltransferase (n-C14:1) | 1-tetradec-7-enoyl-sn-glycerol 3-phosphate + cis-tetradec-7-enoyl-[acyl-carrier protein] (n-C14:1) → acyl carrier protein + 1,2-ditetradec-7-enoyl-sn-glycerol 3-phosphate | cytosol | 2.3.1.51 | ERR1022464.contigs.RAST.CDS.848 | -
CDP-diacylglycerol synthetase (n-C14:1) | CTP + H+ + 1,2-ditetradec-7-enoyl-sn-glycerol 3-phosphate → CDP-1,2-ditetradec-7-enoylglycerol + Diphosphate | cytosol | 2.7.7.41 | ERR1022464.contigs.RAST.CDS.2573 | -
Phosphatidylglycerol synthase (n-C14:1) | CDP-1,2-ditetradec-7-enoylglycerol + Glycerol 3-phosphate → CMP + H+ + Phosphatidylglycerophosphate (ditetradec-7-enoyl, n-C14:1) | cytosol | 2.7.8.5 | ERR1022464.contigs.RAST.CDS.506 or ERR1022464.contigs.RAST.CDS.1520 | -
phosphatidylglycerol phosphate phosphatase (n-C14:1) | H2O + Phosphatidylglycerophosphate (ditetradec-7-enoyl, n-C14:1) → Phosphatidylglycerol (ditetradec-7-enoyl, n-C14:1) + phosphate | cytosol | 3.1.3.27 | ERR1022464.contigs.RAST.CDS.1380 or ERR1022464.contigs.RAST.CDS.839 | -
Phosphatidylserine syntase (n-C14:1) | CDP-1,2-ditetradec-7-enoylglycerol + L-serine → CMP + H+ + phosphatidylserine (ditetradec-7-enoyl, n-C14:1) | cytosol | 2.7.8.8 | ERR1022464.contigs.RAST.CDS.2025 | -
Phosphatidylserine decarboxylase (n-C14:1) | H+ + phosphatidylserine (ditetradec-7-enoyl, n-C14:1) → CO2 + phosphatidylethanolamine (ditetradec-7-enoyl, n-C14:1) | cytosol | 4.1.1.65 | ERR1022464.contigs.RAST.CDS.2026 | -
Lysophospholipase L1 (2-acylglycerophosphotidate, n-C14:1) | 1-tetradec-7-enoyl-sn-glycerol 3-phosphate + H2O → Glycerol 3-phosphate + H+ + tetradecenoate (n-C14:1) | cytosol | 3.1.1.5 | ERR1022464.contigs.RAST.CDS.2425 or ERR1022464.contigs.RAST.CDS.927 | -
glycerol-3-phosphate acyltransferase (C16:0) | Glycerol 3-phosphate + Palmitoyl-ACP (n-C16:0ACP) → 1-hexadecanoyl-sn-glycerol 3-phosphate + acyl carrier protein | cytosol | 2.3.1.15 | ERR1022464.contigs.RAST.CDS.2503 and ERR1022464.contigs.RAST.CDS.2139 | -
1-hexadecanoyl-sn-glycerol 3-phosphate O-acyltransferase (n-C16:0) | 1-hexadecanoyl-sn-glycerol 3-phosphate + Palmitoyl-ACP (n-C16:0ACP) → acyl carrier protein + 1,2-dihexadecanoyl-sn-glycerol 3-phosphate | cytosol | 2.3.1.51 | ERR1022464.contigs.RAST.CDS.848 | -
Lysophospholipase L1 (2-acylglycerophosphotidate, n-C16:0) | 1-hexadecanoyl-sn-glycerol 3-phosphate + H2O → Glycerol 3-phosphate + H+ + Hexadecanoate (n-C16:0) | cytosol | 3.1.1.5 | ERR1022464.contigs.RAST.CDS.927 or ERR1022464.contigs.RAST.CDS.2425 | -
glycerol-3-phosphate acyltransferase (C16:1) | Glycerol 3-phosphate + cis-hexadec-9-enoyl-[acyl-carrier protein] (n-C16:1) → 1-hexadec-9-enoyl-sn-glycerol 3-phosphate + acyl carrier protein | cytosol | 2.3.1.15 | ERR1022464.contigs.RAST.CDS.2503 and ERR1022464.contigs.RAST.CDS.2139 | -
1-hexadec-7-enoyl-sn-glycerol 3-phosphate O-acyltransferase (n-C16:1) | 1-hexadec-9-enoyl-sn-glycerol 3-phosphate + cis-hexadec-9-enoyl-[acyl-carrier protein] (n-C16:1) → acyl carrier protein + 1,2-dihexadec-9-enoyl-sn-glycerol 3-phosphate | cytosol | 2.3.1.51 | ERR1022464.contigs.RAST.CDS.848 | -
CDP-diacylglycerol synthetase (n-C16:1) | CTP + H+ + 1,2-dihexadec-9-enoyl-sn-glycerol 3-phosphate → CDP-1,2-dihexadec-9-enoylglycerol + Diphosphate | cytosol | 2.7.7.41 | ERR1022464.contigs.RAST.CDS.2573 | -
Phosphatidylglycerol synthase (n-C16:1) | CDP-1,2-dihexadec-9-enoylglycerol + Glycerol 3-phosphate → CMP + H+ + Phosphatidylglycerophosphate (dihexadec-9-enoyl, n-C16:1) | cytosol | 2.7.8.5 | ERR1022464.contigs.RAST.CDS.1520 or ERR1022464.contigs.RAST.CDS.506 | -
phosphatidylglycerol phosphate phosphatase (n-C16:1) | H2O + Phosphatidylglycerophosphate (dihexadec-9-enoyl, n-C16:1) → Phosphatidylglycerol (dihexadec-9-enoyl, n-C16:1) + phosphate | cytosol | 3.1.3.27 | ERR1022464.contigs.RAST.CDS.1380 or ERR1022464.contigs.RAST.CDS.839 | -
Phosphatidylserine syntase (n-C16:1) | CDP-1,2-dihexadec-9-enoylglycerol + L-serine → CMP + H+ + phosphatidylserine (dihexadec-9-enoyl, n-C16:1) | cytosol | 2.7.8.8 | ERR1022464.contigs.RAST.CDS.2025 | -
Phosphatidylserine decarboxylase (n-C16:1) | H+ + phosphatidylserine (dihexadec-9-enoyl, n-C16:1) → CO2 + phosphatidylethanolamine (dihexadec-9enoyl, n-C16:1) | cytosol | 4.1.1.65 | ERR1022464.contigs.RAST.CDS.2026 | -
Lysophospholipase L1 (2-acylglycerophosphotidate, n-C16:1) | 1-hexadec-9-enoyl-sn-glycerol 3-phosphate + H2O → Glycerol 3-phosphate + H+ + Hexadecenoate (n-C16:1) | cytosol | 3.1.1.5 | ERR1022464.contigs.RAST.CDS.927 or ERR1022464.contigs.RAST.CDS.2425 | -
glycerol-3-phosphate acyltransferase (C18:0) | Glycerol 3-phosphate + Octadecanoyl-ACP (n-C18:0ACP) → 1-octadecanoyl-sn-glycerol 3-phosphate + acyl carrier protein | cytosol | 2.3.1.15 | ERR1022464.contigs.RAST.CDS.2139 and ERR1022464.contigs.RAST.CDS.2503 | -
1-octadecanoyl-sn-glycerol 3-phosphate O-acyltransferase (n-C18:0) | 1-octadecanoyl-sn-glycerol 3-phosphate + Octadecanoyl-ACP (n-C18:0ACP) → acyl carrier protein + 1,2-dioctadecanoyl-sn-glycerol 3-phosphate | cytosol | 2.3.1.51 | ERR1022464.contigs.RAST.CDS.848 | -
Lysophospholipase L1 (2-acylglycerophosphotidate, n-C18:0) | 1-octadecanoyl-sn-glycerol 3-phosphate + H2O → Glycerol 3-phosphate + H+ + octadecanoate (n-C18:0) | cytosol | 3.1.1.5 | ERR1022464.contigs.RAST.CDS.2425 or ERR1022464.contigs.RAST.CDS.927 | -
glycerol-3-phosphate acyltransferase (C18:1) | Glycerol 3-phosphate + cis-octadec-11-enoyl-[acyl-carrier protein] (n-C18:1) → 1-octadec-11-enoyl-sn-glycerol 3-phosphate + acyl carrier protein | cytosol | 2.3.1.15 | ERR1022464.contigs.RAST.CDS.2139 and ERR1022464.contigs.RAST.CDS.2503 | -
1-octadec-7-enoyl-sn-glycerol 3-phosphate O-acyltransferase (n-C18:1) | 1-octadec-11-enoyl-sn-glycerol 3-phosphate + cis-octadec-11-enoyl-[acyl-carrier protein] (n-C18:1) → acyl carrier protein + 1,2-dioctadec-11-enoyl-sn-glycerol 3-phosphate | cytosol | 2.3.1.51 | ERR1022464.contigs.RAST.CDS.848 | -
CDP-diacylglycerol synthetase (n-C18:1) | CTP + H+ + 1,2-dioctadec-11-enoyl-sn-glycerol 3-phosphate → CDP-1,2-dioctadec-11-enoylglycerol + Diphosphate | cytosol | 2.7.7.41 | ERR1022464.contigs.RAST.CDS.2573 | -
Phosphatidylglycerol synthase (n-C18:1) | CDP-1,2-dioctadec-11-enoylglycerol + Glycerol 3-phosphate → CMP + H+ + Phosphatidylglycerophosphate (dioctadec-11-enoyl, n-C18:1) | cytosol | 2.7.8.5 | ERR1022464.contigs.RAST.CDS.1520 or ERR1022464.contigs.RAST.CDS.506 | -
phosphatidylglycerol phosphate phosphatase (n-C18:1) | H2O + Phosphatidylglycerophosphate (dioctadec-11-enoyl, n-C18:1) → Phosphatidylglycerol (dioctadec-11-enoyl, n-C18:1) + phosphate | cytosol | 3.1.3.27 | ERR1022464.contigs.RAST.CDS.839 or ERR1022464.contigs.RAST.CDS.1380 | -
Phosphatidylserine syntase (n-C18:1) | CDP-1,2-dioctadec-11-enoylglycerol + L-serine → CMP + H+ + phosphatidylserine (dioctadec-11-enoyl, n-C18:1) | cytosol | 2.7.8.8 | ERR1022464.contigs.RAST.CDS.2025 | -
Phosphatidylserine decarboxylase (n-C18:1) | H+ + phosphatidylserine (dioctadec-11-enoyl, n-C18:1) → CO2 + phosphatidylethanolamine (dioctadec-11-enoyl, n-C18:1) | cytosol | 4.1.1.65 | ERR1022464.contigs.RAST.CDS.2026 | -
Lysophospholipase L1 (2-acylglycerophosphotidate, n-C18:1) | 1-octadec-11-enoyl-sn-glycerol 3-phosphate + H2O → Glycerol 3-phosphate + H+ + octadecenoate (n-C18:1) | cytosol | 3.1.1.5 | ERR1022464.contigs.RAST.CDS.2425 or ERR1022464.contigs.RAST.CDS.927 | -
glycerol-3-phosphate cytidylyltransferase | CTP + Glycerol 3-phosphate + H+ → CDPglycerol + Diphosphate | cytosol | 2.7.7.39 | ERR1022464.contigs.RAST.CDS.497 or ERR1022464.contigs.RAST.CDS.1638 | -
Lysophospholipase L1 (2-acylglycerophosphoethanolamine, n-C12:0) | 1-Acyl-sn-glycero-3-phosphoethanolamine (n-C12:0) + H2O → laurate + sn-Glycero-3-phosphoethanolamine + H+ | cytosol | 3.1.1.5 | ERR1022464.contigs.RAST.CDS.927 or ERR1022464.contigs.RAST.CDS.2425 | -
Glycerophosphodiester phosphodiesterase (Glycerophosphoethanolamine) | sn-Glycero-3-phosphoethanolamine + H2O → Ethanolamine + Glycerol 3-phosphate + H+ | cytosol | 3.1.4.46 | ERR1022464.contigs.RAST.CDS.2179 | -
Lysophospholipase L1 (2-acylglycerophosphoethanolamine, n-C14:0) | 1-Acyl-sn-glycero-3-phosphoethanolamine (n-C14:0) + H2O → sn-Glycero-3-phosphoethanolamine + H+ + tetradecanoate (n-C14:0) | cytosol | 3.1.1.5 | ERR1022464.contigs.RAST.CDS.2425 or ERR1022464.contigs.RAST.CDS.927 | -
Lysophospholipase L1 (2-acylglycerophosphoethanolamine, n-C14:1) | 1-Acyl-sn-glycero-3-phosphoethanolamine (n-C14:1) + H2O → sn-Glycero-3-phosphoethanolamine + H+ + tetradecenoate (n-C14:1) | cytosol | 3.1.1.5 | ERR1022464.contigs.RAST.CDS.927 or ERR1022464.contigs.RAST.CDS.2425 | -
Lysophospholipase L1 (2-acylglycerophosphoethanolamine, n-C16:0) | 1-Acyl-sn-glycero-3-phosphoethanolamine (n-C16:0) + H2O → sn-Glycero-3-phosphoethanolamine + H+ + Hexadecanoate (n-C16:0) | cytosol | 3.1.1.5 | ERR1022464.contigs.RAST.CDS.2425 or ERR1022464.contigs.RAST.CDS.927 | -
Lysophospholipase L1 (2-acylglycerophosphoethanolamine, n-C16:1) | 1-Acyl-sn-glycero-3-phosphoethanolamine (n-C16:1) + H2O → sn-Glycero-3-phosphoethanolamine + H+ + Hexadecenoate (n-C16:1) | cytosol | 3.1.1.5 | ERR1022464.contigs.RAST.CDS.2425 or ERR1022464.contigs.RAST.CDS.927 | -
Lysophospholipase L1 (2-acylglycerophosphoethanolamine, n-C18:0) | 1-Acyl-sn-glycero-3-phosphoethanolamine (n-C18:0) + H2O → sn-Glycero-3-phosphoethanolamine + H+ + octadecanoate (n-C18:0) | cytosol | 3.1.1.5 | ERR1022464.contigs.RAST.CDS.927 or ERR1022464.contigs.RAST.CDS.2425 | -
Lysophospholipase L1 (2-acylglycerophosphoethanolamine, n-C18:1) | 1-Acyl-sn-glycero-3-phosphoethanolamine (n-C18:1) + H2O → sn-Glycero-3-phosphoethanolamine + H+ + octadecenoate (n-C18:1) | cytosol | 3.1.1.5 | ERR1022464.contigs.RAST.CDS.2425 or ERR1022464.contigs.RAST.CDS.927 | -
Lysophospholipase L1 (2-acylglycerophosphoglycerol, n-C12:0) | 1-Acyl-sn-glycero-3-phosphoglycerol (n-C12:0) + H2O → laurate + Glycerophosphoglycerol + H+ | cytosol | 3.1.1.5 | ERR1022464.contigs.RAST.CDS.927 or ERR1022464.contigs.RAST.CDS.2425 | -
Glycerophosphodiester phosphodiesterase (Glycerophosphoglycerol) | Glycerophosphoglycerol + H2O → Glycerol 3-phosphate + Glycerol + H+ | cytosol | 3.1.4.46 | ERR1022464.contigs.RAST.CDS.2179 | -
Lysophospholipase L1 (2-acylglycerophosphoglycerol, n-C14:0) | 1-Acyl-sn-glycero-3-phosphoglycerol (n-C14:0) + H2O → Glycerophosphoglycerol + H+ + tetradecanoate (n-C14:0) | cytosol | 3.1.1.5 | ERR1022464.contigs.RAST.CDS.927 or ERR1022464.contigs.RAST.CDS.2425 | -
Lysophospholipase L1 (2-acylglycerophosphoglycerol, n-C14:1) | 1-Acyl-sn-glycero-3-phosphoglycerol (n-C14:1) + H2O → Glycerophosphoglycerol + H+ + tetradecenoate (n-C14:1) | cytosol | 3.1.1.5 | ERR1022464.contigs.RAST.CDS.2425 or ERR1022464.contigs.RAST.CDS.927 | -
Lysophospholipase L1 (2-acylglycerophosphoglycerol, n-C16:0) | 1-Acyl-sn-glycero-3-phosphoglycerol (n-C16:0) + H2O → Glycerophosphoglycerol + H+ + Hexadecanoate (n-C16:0) | cytosol | 3.1.1.5 | ERR1022464.contigs.RAST.CDS.927 or ERR1022464.contigs.RAST.CDS.2425 | -
Lysophospholipase L1 (2-acylglycerophosphoglycerol, n-C16:1) | 1-Acyl-sn-glycero-3-phosphoglycerol (n-C16:1) + H2O → Glycerophosphoglycerol + H+ + Hexadecenoate (n-C16:1) | cytosol | 3.1.1.5 | ERR1022464.contigs.RAST.CDS.927 or ERR1022464.contigs.RAST.CDS.2425 | -
Lysophospholipase L1 (2-acylglycerophosphoglycerol, n-C18:0) | 1-Acyl-sn-glycero-3-phosphoglycerol (n-C18:0) + H2O → Glycerophosphoglycerol + H+ + octadecanoate (n-C18:0) | cytosol | 3.1.1.5 | ERR1022464.contigs.RAST.CDS.2425 or ERR1022464.contigs.RAST.CDS.927 | -
Lysophospholipase L1 (2-acylglycerophosphoglycerol, n-C18:1) | 1-Acyl-sn-glycero-3-phosphoglycerol (n-C18:1) + H2O → Glycerophosphoglycerol + H+ + octadecenoate (n-C18:1) | cytosol | 3.1.1.5 | ERR1022464.contigs.RAST.CDS.927 or ERR1022464.contigs.RAST.CDS.2425 | -
Lysophospholipase L2 (2-acylglycerophosphotidate, n-C12:0) | 2-dodecanoyl-sn-glycerol 3-phosphate + H2O → laurate + Glycerol 3-phosphate + 2 H+ | cytosol | 3.1.1.5 | ERR1022464.contigs.RAST.CDS.2425 or ERR1022464.contigs.RAST.CDS.927 | -
Lysophospholipase L2 (2-acylglycerophosphotidate, n-C14:0) | 2-tetradecanoyl-sn-glycerol 3-phosphate + H2O → Glycerol 3-phosphate + 2 H+ + tetradecanoate (n-C14:0) | cytosol | 3.1.1.5 | ERR1022464.contigs.RAST.CDS.927 or ERR1022464.contigs.RAST.CDS.2425 | -
Lysophospholipase L2 (2-acylglycerophosphotidate, n-C14:1) | 2-tetradec-7-enoyl-sn-glycerol 3-phosphate + H2O → Glycerol 3-phosphate + 2 H+ + tetradecenoate (n-C14:1) | cytosol | 3.1.1.5 | ERR1022464.contigs.RAST.CDS.927 or ERR1022464.contigs.RAST.CDS.2425 | -
Lysophospholipase L2 (2-acylglycerophosphotidate, n-C16:0) | 2-hexadecanoyl-sn-glycerol 3-phosphate + H2O → Glycerol 3-phosphate + 2 H+ + Hexadecanoate (n-C16:0) | cytosol | 3.1.1.5 | ERR1022464.contigs.RAST.CDS.927 or ERR1022464.contigs.RAST.CDS.2425 | -
Lysophospholipase L2 (2-acylglycerophosphotidate, n-C16:1) | 2-hexadec-9-enoyl-sn-glycerol 3-phosphate + H2O → Glycerol 3-phosphate + 2 H+ + Hexadecenoate (n-C16:1) | cytosol | 3.1.1.5 | ERR1022464.contigs.RAST.CDS.927 or ERR1022464.contigs.RAST.CDS.2425 | -
Lysophospholipase L2 (2-acylglycerophosphotidate, n-C18:0) | 2-octadecanoyl-sn-glycerol 3-phosphate + H2O → Glycerol 3-phosphate + 2 H+ + octadecanoate (n-C18:0) | cytosol | 3.1.1.5 | ERR1022464.contigs.RAST.CDS.927 or ERR1022464.contigs.RAST.CDS.2425 | -
Lysophospholipase L2 (2-acylglycerophosphotidate, n-C18:1) | 2-octadec-11-enoyl-sn-glycerol 3-phosphate + H2O → Glycerol 3-phosphate + 2 H+ + octadecenoate (n-C18:1) | cytosol | 3.1.1.5 | ERR1022464.contigs.RAST.CDS.2425 or ERR1022464.contigs.RAST.CDS.927 | -
Lysophospholipase L2 (2-acylglycerophosphoethanolamine, n-C12:0) | 2-Acyl-sn-glycero-3-phosphoethanolamine (n-C12:0) + H2O → laurate + sn-Glycero-3-phosphoethanolamine + H+ | cytosol | 3.1.1.5 | ERR1022464.contigs.RAST.CDS.927 or ERR1022464.contigs.RAST.CDS.2425 | -
Lysophospholipase L2 (2-acylglycerophosphoethanolamine, n-C14:0) | 2-Acyl-sn-glycero-3-phosphoethanolamine (n-C14:0) + H2O → sn-Glycero-3-phosphoethanolamine + H+ + tetradecanoate (n-C14:0) | cytosol | 3.1.1.5 | ERR1022464.contigs.RAST.CDS.2425 or ERR1022464.contigs.RAST.CDS.927 | -
Lysophospholipase L2 (2-acylglycerophosphoethanolamine, n-C14:1) | 2-Acyl-sn-glycero-3-phosphoethanolamine (n-C14:1) + H2O → sn-Glycero-3-phosphoethanolamine + H+ + tetradecenoate (n-C14:1) | cytosol | 3.1.1.5 | ERR1022464.contigs.RAST.CDS.2425 or ERR1022464.contigs.RAST.CDS.927 | -
Lysophospholipase L2 (2-acylglycerophosphoethanolamine, n-C16:0) | 2-Acyl-sn-glycero-3-phosphoethanolamine (n-C16:0) + H2O → sn-Glycero-3-phosphoethanolamine + H+ + Hexadecanoate (n-C16:0) | cytosol | 3.1.1.5 | ERR1022464.contigs.RAST.CDS.927 or ERR1022464.contigs.RAST.CDS.2425 | -
Lysophospholipase L2 (2-acylglycerophosphoethanolamine, n-C16:1) | 2-Acyl-sn-glycero-3-phosphoethanolamine (n-C16:1) + H2O → sn-Glycero-3-phosphoethanolamine + H+ + Hexadecenoate (n-C16:1) | cytosol | 3.1.1.5 | ERR1022464.contigs.RAST.CDS.2425 or ERR1022464.contigs.RAST.CDS.927 | -
Lysophospholipase L2 (2-acylglycerophosphoethanolamine, n-C18:0) | 2-Acyl-sn-glycero-3-phosphoethanolamine (n-C18:0) + H2O → sn-Glycero-3-phosphoethanolamine + H+ + octadecanoate (n-C18:0) | cytosol | 3.1.1.5 | ERR1022464.contigs.RAST.CDS.2425 or ERR1022464.contigs.RAST.CDS.927 | -
Lysophospholipase L2 (2-acylglycerophosphoethanolamine, n-C18:1) | 2-Acyl-sn-glycero-3-phosphoethanolamine (n-C18:1) + H2O → sn-Glycero-3-phosphoethanolamine + H+ + octadecenoate (n-C18:1) | cytosol | 3.1.1.5 | ERR1022464.contigs.RAST.CDS.2425 or ERR1022464.contigs.RAST.CDS.927 | -
Lysophospholipase L2 (2-acylglycerophosphoglycerol, n-C12:0) | 2-Acyl-sn-glycero-3-phosphoglycerol (n-C12:0) + H2O → laurate + Glycerophosphoglycerol + H+ | cytosol | 3.1.1.5 | ERR1022464.contigs.RAST.CDS.927 or ERR1022464.contigs.RAST.CDS.2425 | -
Lysophospholipase L2 (2-acylglycerophosphoglycerol, n-C14:0) | 2-Acyl-sn-glycero-3-phosphoglycerol (n-C14:0) + H2O → Glycerophosphoglycerol + H+ + tetradecanoate (n-C14:0) | cytosol | 3.1.1.5 | ERR1022464.contigs.RAST.CDS.2425 or ERR1022464.contigs.RAST.CDS.927 | -
Lysophospholipase L2 (2-acylglycerophosphoglycerol, n-C14:1) | 2-Acyl-sn-glycero-3-phosphoglycerol (n-C14:1) + H2O → Glycerophosphoglycerol + H+ + tetradecenoate (n-C14:1) | cytosol | 3.1.1.5 | ERR1022464.contigs.RAST.CDS.2425 or ERR1022464.contigs.RAST.CDS.927 | -
Lysophospholipase L2 (2-acylglycerophosphoglycerol, n-C16:0) | 2-Acyl-sn-glycero-3-phosphoglycerol (n-C16:0) + H2O → Glycerophosphoglycerol + H+ + Hexadecanoate (n-C16:0) | cytosol | 3.1.1.5 | ERR1022464.contigs.RAST.CDS.927 or ERR1022464.contigs.RAST.CDS.2425 | -
Lysophospholipase L2 (2-acylglycerophosphoglycerol, n-C16:1) | 2-Acyl-sn-glycero-3-phosphoglycerol (n-C16:1) + H2O → Glycerophosphoglycerol + H+ + Hexadecenoate (n-C16:1) | cytosol | 3.1.1.5 | ERR1022464.contigs.RAST.CDS.2425 or ERR1022464.contigs.RAST.CDS.927 | -
Lysophospholipase L2 (2-acylglycerophosphoglycerol, n-C18:0) | 2-Acyl-sn-glycero-3-phosphoglycerol (n-C18:0) + H2O → Glycerophosphoglycerol + H+ + octadecanoate (n-C18:0) | cytosol | 3.1.1.5 | ERR1022464.contigs.RAST.CDS.2425 or ERR1022464.contigs.RAST.CDS.927 | -
Lysophospholipase L2 (2-acylglycerophosphoglycerol, n-C18:1) | 2-Acyl-sn-glycero-3-phosphoglycerol (n-C18:1) + H2O → Glycerophosphoglycerol + H+ + octadecenoate (n-C18:1) | cytosol | 3.1.1.5 | ERR1022464.contigs.RAST.CDS.2425 or ERR1022464.contigs.RAST.CDS.927 | -